Microbial metabolism in diverse environments - Chromobacterium rhizoryzae (part 1 of 2)
KEGG pathway crz01120
Organism: Chromobacterium rhizoryzae (Prokaryotes > Bacteria > Betaproteobacteria > Chromobacterium)
Genes are placed on KEGG's reference pathway by orthology. The organism may not use every step.
Class: Pathway map

## Methylcitrate cycle (module M00982, complete in this genome)
Step 1: Oxaloacetate + Propanoyl-CoA <=> 2-Methylcitrate. 2-Methylcitrate + CoA <=> Propanoyl-CoA + Oxaloacetate + H2O (R00931, EC 2.3.3.5). Catalysed by 2-methylcitrate synthase: D1345_08405.
Step 2: 2-Methylcitrate <=> 2-Methyl-trans-aconitate. 2-Methylcitrate <=> 2-Methyl-trans-aconitate + H2O (R11263, EC 4.2.1.117). Catalysed by 2-methylcitrate dehydratase (2-methyl-trans-aconitate forming): acnD (D1345_08400).
Step 3: 2-Methyl-trans-aconitate <=> (Z)-But-2-ene-1,2,3-tricarboxylate (R11264, EC 5.3.3.-). Catalysed by 2-methylaconitate isomerase: D1345_07825, prpF (D1345_08390).
Step 4: (Z)-But-2-ene-1,2,3-tricarboxylate <=> (2S,3R)-3-Hydroxybutane-1,2,3-tricarboxylate. (2S,3R)-3-Hydroxybutane-1,2,3-tricarboxylate <=> (Z)-But-2-ene-1,2,3-tricarboxylate + H2O (R04425, EC 4.2.1.99). Catalysed by aconitate hydratase 2 / 2-methylisocitrate dehydratase: acnB (D1345_11335); aconitate hydratase A / 2-methylisocitrate dehydratase: acnA (D1345_08960).
Step 5: (2S,3R)-3-Hydroxybutane-1,2,3-tricarboxylate <=> Succinate. (2S,3R)-3-Hydroxybutane-1,2,3-tricarboxylate <=> Pyruvate + Succinate (R00409, EC 4.1.3.30). Catalysed by isocitrate/methylisocitrate lyase: D1345_04615; methylisocitrate lyase: D1345_08415.
Step 6: Succinate <=> Fumarate. Quinone + Succinate <=> Hydroquinone + Fumarate (R02164, EC 1.3.5.1). Catalysed by succinate dehydrogenase flavoprotein subunit: sdhA (D1345_03795); succinate dehydrogenase iron-sulfur subunit: D1345_03800; succinate dehydrogenase cytochrome b subunit: sdhC (D1345_03785); succinate dehydrogenase membrane anchor subunit: sdhD (D1345_03790); succinate dehydrogenase flavoprotein subunit: D1345_15105; succinate dehydrogenase iron-sulfur subunit: D1345_15100; succinate dehydrogenase subunit C: D1345_15095; succinate dehydrogenase subunit D: frdD (D1345_15090).
Step 7: Fumarate <=> (S)-Malate. (S)-Malate <=> Fumarate + H2O (R01082, EC 4.2.1.2). Catalysed by fumarate hydratase, class I: D1345_05795; fumarate hydratase, class II: fumC (D1345_08955).
Step 8: (S)-Malate <=> Oxaloacetate. (S)-Malate + NAD+ <=> Oxaloacetate + NADH + H+ (R00342, EC 1.1.1.37). Catalysed by malate dehydrogenase: D1345_03775.

## Pentose phosphate pathway, non-oxidative phase, fructose-6P => ribose-5P (module M00007, complete in this genome)
Step 1: D-Fructose 6-phosphate + D-Glyceraldehyde 3-phosphate <=> D-Erythrose 4-phosphate + D-Xylulose 5-phosphate (R01067, EC 2.2.1.1). Catalysed by transketolase: tkt (D1345_22425).
Step 2: D-Erythrose 4-phosphate + D-Fructose 6-phosphate <=> Sedoheptulose 7-phosphate + D-Glyceraldehyde 3-phosphate. Sedoheptulose 7-phosphate + D-Glyceraldehyde 3-phosphate <=> D-Erythrose 4-phosphate + D-Fructose 6-phosphate (R08575, EC 2.2.1.2). Catalysed by transaldolase: tal (D1345_21220).
Step 3: Sedoheptulose 7-phosphate + D-Glyceraldehyde 3-phosphate <=> D-Ribose 5-phosphate + D-Xylulose 5-phosphate (R01641, EC 2.2.1.1). Catalysed by transketolase: tkt.
Step 4: D-Xylulose 5-phosphate <=> D-Ribulose 5-phosphate. D-Ribulose 5-phosphate <=> D-Xylulose 5-phosphate (R01529, EC 5.1.3.1). Catalysed by ribulose-phosphate 3-epimerase: D1345_09705.
Step 5: D-Ribulose 5-phosphate <=> D-Ribose 5-phosphate. D-Ribose 5-phosphate <=> D-Ribulose 5-phosphate (R01056, EC 5.3.1.6). Catalysed by ribose 5-phosphate isomerase A: rpiA (D1345_17320); ribose 5-phosphate isomerase B: D1345_15045.

## Homoprotocatechuate degradation, homoprotocatechuate => 2-oxohept-3-enedioate (module M00533, complete in this genome)
Step 1: 3,4-Dihydroxyphenylacetate <=> 2-Hydroxy-5-carboxymethylmuconate semialdehyde. 3,4-Dihydroxyphenylacetate + Oxygen <=> 2-Hydroxy-5-carboxymethylmuconate semialdehyde (R03303, EC 1.13.11.15). Catalysed by 3,4-dihydroxyphenylacetate 2,3-dioxygenase: hpaD (D1345_13735).
Step 2: 2-Hydroxy-5-carboxymethylmuconate semialdehyde <=> 5-Carboxymethyl-2-hydroxymuconate. 2-Hydroxy-5-carboxymethylmuconate semialdehyde + NAD+ + H2O <=> 5-Carboxymethyl-2-hydroxymuconate + NADH + H+ (R04418, EC 1.2.1.60). Catalysed by 5-carboxymethyl-2-hydroxymuconic-semialdehyde dehydrogenase: hpaE (D1345_13730).
Step 3: 5-Carboxymethyl-2-hydroxymuconate <=> 5-Carboxy-2-oxohept-3-enedioate (R04379, EC 5.3.3.10). Catalysed by 5-carboxymethyl-2-hydroxymuconate isomerase: D1345_06330, D1345_13740.
Step 4: 5-Carboxy-2-oxohept-3-enedioate <=> 2-Hydroxyhepta-2,4-dienedioate. 5-Carboxy-2-oxohept-3-enedioate <=> 2-Hydroxyhepta-2,4-dienedioate + CO2 (R04380, EC 4.1.1.68). Catalysed by 5-oxopent-3-ene-1,2,5-tricarboxylate decarboxylase / 2-hydroxyhepta-2,4-diene-1,7-dioate isomerase: D1345_13720, D1345_13725.
Step 5: 2-Hydroxyhepta-2,4-dienedioate <=> 2-Oxohept-3-enedioate. 2-Oxohept-3-enedioate <=> 2-Hydroxyhepta-2,4-dienedioate (R04134, EC 5.3.3.-). Catalysed by 5-oxopent-3-ene-1,2,5-tricarboxylate decarboxylase / 2-hydroxyhepta-2,4-diene-1,7-dioate isomerase: D1345_13720, D1345_13725.

## Entner-Doudoroff pathway, glucose-6P => glyceraldehyde-3P + pyruvate (module M00008, complete in this genome)
Step 1: beta-D-Glucose 6-phosphate <=> D-Glucono-1,5-lactone 6-phosphate. beta-D-Glucose 6-phosphate + NADP+ <=> D-Glucono-1,5-lactone 6-phosphate + NADPH + H+ (R02736, EC 1.1.1.363, 1.1.1.49). Catalysed by glucose-6-phosphate 1-dehydrogenase: zwf (D1345_23475).
Step 2: D-Glucono-1,5-lactone 6-phosphate <=> 6-Phospho-D-gluconate. D-Glucono-1,5-lactone 6-phosphate + H2O <=> 6-Phospho-D-gluconate (R02035, EC 3.1.1.31). Catalysed by 6-phosphogluconolactonase: pgl (D1345_23485).
Step 3: 6-Phospho-D-gluconate <=> 2-Dehydro-3-deoxy-6-phospho-D-gluconate. 6-Phospho-D-gluconate <=> 2-Dehydro-3-deoxy-6-phospho-D-gluconate + H2O (R02036, EC 4.2.1.12). Catalysed by phosphogluconate dehydratase: D1345_23470.
Step 4: 2-Dehydro-3-deoxy-6-phospho-D-gluconate <=> D-Glyceraldehyde 3-phosphate + Pyruvate (R05605, EC 4.1.2.14). Catalysed by 2-dehydro-3-deoxyphosphogluconate aldolase / (4S)-4-hydroxy-2-oxoglutarate aldolase: D1345_23465.

## Catechol ortho-cleavage, catechol => 3-oxoadipate (module M00568, complete in this genome)
Step 1: Catechol <=> cis,cis-Muconate. Catechol + Oxygen <=> cis,cis-Muconate (R00817, EC 1.13.11.1). Catalysed by catechol 1,2-dioxygenase: catA (D1345_11060).
Step 2: cis,cis-Muconate <=> (S)-5-Oxo-2,5-dihydrofuran-2-acetate (R06989, EC 5.5.1.1). Catalysed by muconate cycloisomerase: D1345_11050.
Step 3: (S)-5-Oxo-2,5-dihydrofuran-2-acetate <=> 2-Oxo-2,3-dihydrofuran-5-acetate (R06990, EC 5.3.3.4). Catalysed by muconolactone D-isomerase: catC (D1345_11055).
Step 4: 2-Oxo-2,3-dihydrofuran-5-acetate <=> 3-Oxoadipate. 2-Oxo-2,3-dihydrofuran-5-acetate + H2O <=> 3-Oxoadipate (R02991, EC 3.1.1.24). Catalysed by 3-oxoadipate enol-lactonase: D1345_05285, pcaD (D1345_10995).

## Assimilatory nitrate reduction, nitrate => ammonia (module M00531, complete in this genome)
Step 1: Nitrate <=> Nitrite. Nitrite + Acceptor + H2O <=> Nitrate + Reduced acceptor (R00798, EC 1.7.99.-). Catalysed by nitrate reductase / nitrite oxidoreductase, alpha subunit: D1345_05845; nitrate reductase / nitrite oxidoreductase, beta subunit: narH (D1345_05850); assimilatory nitrate reductase catalytic subunit: D1345_06415; nitrate reductase gamma subunit: narI (D1345_05860).
Step 2: Nitrite <=> Ammonia. Ammonia + 3 NAD+ + 2 H2O <=> Nitrite + 3 NADH + 3 H+ (R00787, EC 1.7.1.4). Catalysed by nitrite reductase [NAD(P)H] small subunit: nirD (D1345_06420); nitrite reductase [NAD(P)H] large subunit: D1345_06425. Alternatively: Ammonia + 3 NADP+ + 2 H2O <=> Nitrite + 3 NADPH + 3 H+ (R00789, EC 1.7.1.4). Catalysed by nitrite reductase [NAD(P)H] small subunit: nirD; nitrite reductase [NAD(P)H] large subunit: D1345_06425.

## Anthranilate degradation, anthranilate => catechol (module M00637, complete in this genome)
Step 1: Anthranilate <=> Catechol. Anthranilate + Oxygen + NADH + H+ <=> Catechol + Ammonia + CO2 + NAD+ (R00823, EC 1.14.12.1). Catalysed by anthranilate 1,2-dioxygenase (deaminating, decarboxylating) large subunit: antA (D1345_11065); anthranilate 1,2-dioxygenase (deaminating, decarboxylating) small subunit: antB (D1345_11070); anthranilate 1,2-dioxygenase reductase component: antC (D1345_11075). Alternatively: Anthranilate + Oxygen + NADPH + H+ <=> Catechol + Ammonia + CO2 + NADP+ (R00825, EC 1.14.12.1). Catalysed by anthranilate 1,2-dioxygenase (deaminating, decarboxylating) large subunit: antA; anthranilate 1,2-dioxygenase (deaminating, decarboxylating) small subunit: antB; anthranilate 1,2-dioxygenase reductase component: antC.

## Phosphate acetyltransferase-acetate kinase pathway, acetyl-CoA => acetate (module M00579, complete in this genome)
Step 1: Acetyl-CoA <=> Acetyl phosphate. Acetyl-CoA + Orthophosphate <=> CoA + Acetyl phosphate (R00230, EC 2.3.1.8). Catalysed by phosphate acetyltransferase: D1345_03300; phosphate acetyltransferase: D1345_13470, D1345_15550.
Step 2: Acetyl phosphate <=> Acetate. ATP + Acetate <=> ADP + Acetyl phosphate (R00315, EC 2.7.2.1). Catalysed by acetate kinase: D1345_03295, D1345_13475.

## Reductive pentose phosphate cycle (Calvin cycle) (module M00165, partly present)
Step 1: CO2 + D-Ribulose 1,5-bisphosphate <=> 3-Phospho-D-glycerate. Reaction R00024. No gene is listed for this step.
Step 2: 3-Phospho-D-glycerate <=> 3-Phospho-D-glyceroyl phosphate. ATP + 3-Phospho-D-glycerate <=> ADP + 3-Phospho-D-glyceroyl phosphate (R01512, EC 2.7.2.3). Catalysed by phosphoglycerate kinase: D1345_22410.
Step 3: 3-Phospho-D-glyceroyl phosphate <=> D-Glyceraldehyde 3-phosphate. D-Glyceraldehyde 3-phosphate + Orthophosphate + NAD+ <=> 3-Phospho-D-glyceroyl phosphate + NADH + H+ (R01061, EC 1.2.1.12). Catalysed by glyceraldehyde 3-phosphate dehydrogenase (phosphorylating): gap (D1345_21240), gap (D1345_22420).
Step 4: D-Glyceraldehyde 3-phosphate <=> Glycerone phosphate (R01015, EC 5.3.1.1). Catalysed by triosephosphate isomerase (TIM): D1345_17995.
Step 5: D-Glyceraldehyde 3-phosphate + Glycerone phosphate <=> D-Fructose 1,6-bisphosphate. D-Fructose 1,6-bisphosphate <=> Glycerone phosphate + D-Glyceraldehyde 3-phosphate (R01068, EC 4.1.2.13). Catalysed by fructose-bisphosphate aldolase, class II: D1345_22400; fructose-bisphosphate aldolase, class I: D1345_21880.
Step 6: D-Fructose 1,6-bisphosphate <=> D-Fructose 6-phosphate. D-Fructose 1,6-bisphosphate + H2O <=> D-Fructose 6-phosphate + Orthophosphate (R00762, EC 3.1.3.11). Catalysed by fructose-1,6-bisphosphatase I: D1345_11350.
Step 7: D-Fructose 6-phosphate + D-Glyceraldehyde 3-phosphate <=> D-Erythrose 4-phosphate + D-Xylulose 5-phosphate. Reaction R01067 (tkt), as in step 1 of module M00007.
Step 8: D-Erythrose 4-phosphate + Glycerone phosphate <=> Sedoheptulose 1,7-bisphosphate. Sedoheptulose 1,7-bisphosphate <=> Glycerone phosphate + D-Erythrose 4-phosphate (R01829, EC 4.1.2.13). Catalysed by fructose-bisphosphate aldolase, class II: D1345_22400; fructose-bisphosphate aldolase, class I: D1345_21880.
Step 9: From the product of step 7: D-Erythrose 4-phosphate + D-Fructose 6-phosphate <=> Sedoheptulose 7-phosphate + D-Glyceraldehyde 3-phosphate. Reaction R08575 (tal), as in step 2 of module M00007.
Step 10: From the product of step 8: Sedoheptulose 1,7-bisphosphate <=> Sedoheptulose 7-phosphate. Reaction R01845. No gene is listed for this step.
Step 11: Sedoheptulose 7-phosphate + D-Glyceraldehyde 3-phosphate <=> D-Ribose 5-phosphate + D-Xylulose 5-phosphate. Reaction R01641 (tkt), as in step 3 of module M00007.
Step 12: D-Ribose 5-phosphate <=> D-Ribulose 5-phosphate. Reaction R01056 (rpiA, D1345_15045), as in step 5 of module M00007.
Step 13: From the product of step 11: D-Xylulose 5-phosphate <=> D-Ribulose 5-phosphate. Reaction R01529 (D1345_09705), as in step 4 of module M00007.
Step 14: D-Ribulose 5-phosphate <=> D-Ribulose 1,5-bisphosphate. Reaction R01523. No gene is listed for this step.

## Pentose phosphate pathway (Pentose phosphate cycle) (module M00004, partly present)
Step 1: beta-D-Glucose 6-phosphate <=> D-Glucono-1,5-lactone 6-phosphate. Reaction R02736 (zwf), as in step 1 of module M00008. Alternatively: beta-D-Glucose 6-phosphate + NAD+ <=> D-Glucono-1,5-lactone 6-phosphate + NADH + H+ (R10907, EC 1.1.1.363). Catalysed by glucose-6-phosphate 1-dehydrogenase: zwf.
Step 2: D-Glucono-1,5-lactone 6-phosphate <=> 6-Phospho-D-gluconate. Reaction R02035 (pgl), as in step 2 of module M00008.
Step 3: 6-Phospho-D-gluconate <=> D-Ribulose 5-phosphate. Reaction R01528 or R10221. No gene is listed for this step.
Step 4: D-Ribulose 5-phosphate <=> D-Xylulose 5-phosphate. Reaction R01529 (D1345_09705), as in step 4 of module M00007.
Step 5: From the product of step 3: D-Ribulose 5-phosphate <=> D-Ribose 5-phosphate. Reaction R01056 (rpiA, D1345_15045), as in step 5 of module M00007.
Step 6: D-Ribose 5-phosphate + D-Xylulose 5-phosphate <=> Sedoheptulose 7-phosphate + D-Glyceraldehyde 3-phosphate. Reaction R01641 (tkt), as in step 3 of module M00007.
Step 7: Sedoheptulose 7-phosphate + D-Glyceraldehyde 3-phosphate <=> D-Erythrose 4-phosphate + D-Fructose 6-phosphate. Reaction R08575 (tal), as in step 2 of module M00007.
Step 8: D-Erythrose 4-phosphate + D-Xylulose 5-phosphate <=> D-Fructose 6-phosphate + D-Glyceraldehyde 3-phosphate. Reaction R01067 (tkt), as in step 1 of module M00007.
Step 9: D-Fructose 6-phosphate <=> alpha-D-Glucose 6-phosphate. alpha-D-Glucose 6-phosphate <=> D-Fructose 6-phosphate (R13199, EC 5.3.1.9). Catalysed by glucose-6-phosphate isomerase: D1345_12120, D1345_23500.
Step 10: alpha-D-Glucose 6-phosphate <=> beta-D-Glucose 6-phosphate (R02739, EC 5.1.3.15, 5.3.1.9). Catalysed by glucose-6-phosphate 1-epimerase: D1345_22480; glucose-6-phosphate isomerase: D1345_12120, D1345_23500.

## Reductive citrate cycle (Arnon-Buchanan cycle) (module M00173, partly present)
Step 1: Acetyl-CoA <=> Pyruvate. Reaction R01196 or R10866. No gene is listed for this step.
Step 2: Pyruvate <=> Phosphoenolpyruvate. ATP + Pyruvate + H2O <=> AMP + Phosphoenolpyruvate + Orthophosphate (R00199, EC 2.7.9.2). Catalysed by pyruvate, water dikinase: D1345_03465.
Step 3: Phosphoenolpyruvate <=> Oxaloacetate. Orthophosphate + Oxaloacetate <=> H2O + Phosphoenolpyruvate + CO2 (R00345, EC 4.1.1.31). Catalysed by phosphoenolpyruvate carboxylase: D1345_21760.
Step 4: Oxaloacetate <=> (S)-Malate. Reaction R00342 (D1345_03775), as in step 8 of module M00982.
Step 5: (S)-Malate <=> Fumarate. Reaction R01082 (D1345_05795, fumC), as in step 7 of module M00982.
Step 6: Fumarate <=> Succinate. Reaction R02164 (sdhA, D1345_03800, sdhC, sdhD, D1345_15105, D1345_15100, D1345_15095, frdD), as in step 6 of module M00982.
Step 7: Succinate <=> Succinyl-CoA. ATP + Succinate + CoA <=> ADP + Orthophosphate + Succinyl-CoA (R00405, EC 6.2.1.5). Catalysed by succinyl-CoA synthetase alpha subunit: D1345_03840; succinyl-CoA synthetase beta subunit: D1345_03835.
Step 8: Succinyl-CoA <=> 2-Oxoglutarate. Reaction R01197. No gene is listed for this step.
Step 9: 2-Oxoglutarate <=> Isocitrate. Isocitrate + NADP+ <=> 2-Oxoglutarate + CO2 + NADPH + H+ (R00267, EC 1.1.1.42). Catalysed by isocitrate dehydrogenase: D1345_17760, D1345_17765.
Step 10: Isocitrate <=> cis-Aconitate. Isocitrate <=> cis-Aconitate + H2O (R01900, EC 4.2.1.3). Catalysed by aconitate hydratase: acnA; aconitate hydratase 2 / 2-methylisocitrate dehydratase: acnB.
Step 11: cis-Aconitate <=> Citrate. Citrate <=> cis-Aconitate + H2O (R01325, EC 4.2.1.3). Catalysed by aconitate hydratase: acnA; aconitate hydratase 2 / 2-methylisocitrate dehydratase: acnB.
Step 12: Citrate <=> (3S)-Citryl-CoA. Reaction R01322. No gene is listed for this step.
Step 13: (3S)-Citryl-CoA <=> Oxaloacetate + Acetyl-CoA. Reaction R00354. No gene is listed for this step.

## Formaldehyde assimilation, serine pathway (module M00346, partly present)
Step 1: Glycine <=> L-Serine. 5,10-Methylenetetrahydrofolate + Glycine + H2O <=> Tetrahydrofolate + L-Serine (R00945, EC 2.1.2.1). Catalysed by glycine hydroxymethyltransferase: D1345_17125.
Step 2: L-Serine <=> Hydroxypyruvate. L-Serine + Glyoxylate <=> Hydroxypyruvate + Glycine (R00588, EC 2.6.1.45). Catalysed by alanine-glyoxylate transaminase / serine-glyoxylate transaminase / serine-pyruvate transaminase: D1345_19555.
Step 3: Hydroxypyruvate <=> D-Glycerate. D-Glycerate + NAD+ <=> Hydroxypyruvate + NADH + H+ (R01388, EC 1.1.1.29). Catalysed by glycerate dehydrogenase: D1345_18860.
Step 4: D-Glycerate <=> 2-Phospho-D-glycerate. D-Glycerate + ATP <=> 2-Phospho-D-glycerate + ADP (R08572, EC 2.7.1.165). Catalysed by glycerate 2-kinase: D1345_19440.
Step 5: 2-Phospho-D-glycerate <=> Phosphoenolpyruvate. 2-Phospho-D-glycerate <=> Phosphoenolpyruvate + H2O (R00658, EC 4.2.1.11). Catalysed by enolase 1/2/3: D1345_04845.
Step 6: Phosphoenolpyruvate <=> Oxaloacetate. Reaction R00345 (D1345_21760), as in step 3 of module M00173.
Step 7: Oxaloacetate <=> (S)-Malate. Reaction R00342 (D1345_03775), as in step 8 of module M00982.
Step 8: (S)-Malate <=> L-Malyl-CoA. Reaction R01256. No gene is listed for this step.
Step 9: L-Malyl-CoA <=> Glyoxylate. Reaction R00473. No gene is listed for this step.
Step 10: Glyoxylate <=> Glycine. Reaction R00588 (D1345_19555), as in step 2 of module M00346.

## Phenylacetate degradation, phenylaxetate => acetyl-CoA/succinyl-CoA (module M00878, partly present)
Step 1: Phenylacetic acid <=> Phenylacetyl-CoA. ATP + Phenylacetic acid + CoA <=> AMP + Diphosphate + Phenylacetyl-CoA (R02539, EC 6.2.1.30). Catalysed by phenylacetate-CoA ligase: paaF (D1345_20125).
Step 2: Phenylacetyl-CoA <=> 2-(1,2-Epoxy-1,2-dihydrophenyl)acetyl-CoA. Phenylacetyl-CoA + Oxygen + NADPH + H+ <=> 2-(1,2-Epoxy-1,2-dihydrophenyl)acetyl-CoA + H2O + NADP+ (R09838, EC 1.14.13.149). Catalysed by ring-1,2-phenylacetyl-CoA epoxidase subunit PaaA: D1345_00200, D1345_20120; ring-1,2-phenylacetyl-CoA epoxidase subunit PaaB: D1345_00205, D1345_20115; ring-1,2-phenylacetyl-CoA epoxidase subunit PaaC: paaI (D1345_00210), paaI (D1345_20110); ring-1,2-phenylacetyl-CoA epoxidase subunit PaaD: paaJ (D1345_00215), paaJ (D1345_20105); ring-1,2-phenylacetyl-CoA epoxidase subunit PaaE: D1345_00220, paaK (D1345_20100).
Step 3: 2-(1,2-Epoxy-1,2-dihydrophenyl)acetyl-CoA <=> 2-Oxepin-2(3H)-ylideneacetyl-CoA (R09837, EC 5.3.3.18). Catalysed by 2-(1,2-epoxy-1,2-dihydrophenyl)acetyl-CoA isomerase: D1345_20140.
Step 4: 2-Oxepin-2(3H)-ylideneacetyl-CoA <=> 3-Oxo-5,6-dehydrosuberyl-CoA semialdehyde. Reaction R09836. No gene is listed for this step.
Step 5: 3-Oxo-5,6-dehydrosuberyl-CoA semialdehyde <=> 3-Oxo-5,6-dehydrosuberyl-CoA. Reaction R09820. No gene is listed for this step.
Step 6: 3-Oxo-5,6-dehydrosuberyl-CoA <=> 5-Carboxy-2-pentenoyl-CoA. 3-Oxo-5,6-dehydrosuberyl-CoA + CoA <=> 5-Carboxy-2-pentenoyl-CoA + Acetyl-CoA (R09839, EC 2.3.1.223). Catalysed by 2-(1,2-epoxy-1,2-dihydrophenyl)acetyl-CoA isomerase: D1345_20140.
Step 7: 5-Carboxy-2-pentenoyl-CoA <=> (3S)-3-Hydroxyadipyl-CoA. 5-Carboxy-2-pentenoyl-CoA + H2O <=> (3S)-3-Hydroxyadipyl-CoA (R06942, EC 4.2.1.17). Catalysed by enoyl-CoA hydratase: D1345_20080.
Step 8: (3S)-3-Hydroxyadipyl-CoA <=> 3-Oxoadipyl-CoA. (3S)-3-Hydroxyadipyl-CoA + NAD+ <=> 3-Oxoadipyl-CoA + NADH + H+ (R06941, EC 1.1.1.157). Catalysed by 3-hydroxybutyryl-CoA dehydrogenase: D1345_09630, D1345_20135.
Step 9: 3-Oxoadipyl-CoA <=> Succinyl-CoA. Succinyl-CoA + Acetyl-CoA <=> CoA + 3-Oxoadipyl-CoA (R00829, EC 2.3.1.16, 2.3.1.174). Catalysed by acetyl-CoA acyltransferase: D1345_11810; 3-oxoadipyl-CoA thiolase: pcaF (D1345_10985), pcaF (D1345_18095), pcaF (D1345_20085).

## Ectoine biosynthesis, aspartate => ectoine (module M00033, partly present)
Step 1: L-Aspartate <=> 4-Phospho-L-aspartate. ATP + L-Aspartate <=> ADP + 4-Phospho-L-aspartate (R00480, EC 2.7.2.4). Catalysed by aspartate kinase: D1345_18475.
Step 2: 4-Phospho-L-aspartate <=> L-Aspartate 4-semialdehyde. L-Aspartate 4-semialdehyde + Orthophosphate + NADP+ <=> 4-Phospho-L-aspartate + NADPH + H+ (R02291, EC 1.2.1.11). Catalysed by aspartate-semialdehyde dehydrogenase: asd (D1345_08030), D1345_08035.
Step 3: L-Aspartate 4-semialdehyde <=> L-2,4-Diaminobutanoate. L-Glutamate + L-Aspartate 4-semialdehyde <=> 2-Oxoglutarate + L-2,4-Diaminobutanoate (R06977, EC 2.6.1.76). Catalysed by diaminobutyrate-2-oxoglutarate transaminase: D1345_20750.
Step 4: L-2,4-Diaminobutanoate <=> N(gamma)-Acetyldiaminobutyrate. Reaction R06978. No gene is listed for this step.
Step 5: N(gamma)-Acetyldiaminobutyrate <=> Ectoine. Reaction R06979. No gene is listed for this step.

## Dimethylsulfoniopropionate (DMSP) degradation, demethylation pathway, DMSP => methanethiol (module M00990, partly present)
Step 1: S,S-Dimethyl-beta-propiothetin <=> 3-(Methylthio)propanoate. Reaction R10333. No gene is listed for this step.
Step 2: 3-(Methylthio)propanoate <=> 3-(Methylthio)propanoyl-CoA. ATP + 3-(Methylthio)propanoate + CoA <=> AMP + Diphosphate + 3-(Methylthio)propanoyl-CoA (R10820, EC 6.2.1.44). Catalysed by 3-(methylthio)propionyl---CoA ligase: D1345_19505.
Step 3: 3-(Methylthio)propanoyl-CoA <=> 3-(Methylthio)acryloyl-CoA. 3-(Methylthio)propanoyl-CoA + Acceptor <=> 3-(Methylthio)acryloyl-CoA + Reduced acceptor (R11130, EC 1.3.99.41). Catalysed by 3-(methylsulfanyl)propanoyl-CoA dehydrogenase: D1345_14960, D1345_19010.
Step 4: 3-(Methylthio)acryloyl-CoA <=> Methanethiol + Acetaldehyde. Reaction R10936. No gene is listed for this step.

## Further reactions
* Acetyl-CoA <=> Malonyl-CoA. ATP + Acetyl-CoA + HCO3- <=> ADP + Orthophosphate + Malonyl-CoA (R00742, EC 6.4.1.2). Catalysed by acetyl-CoA carboxylase, biotin carboxylase subunit: accC (D1345_03255); acetyl-CoA carboxylase carboxyl transferase subunit alpha: D1345_13905; acetyl-CoA carboxylase carboxyl transferase subunit beta: D1345_08070; acetyl-CoA carboxylase biotin carboxyl carrier protein: D1345_03250; acetyl-CoA/propionyl-CoA/long-chain acyl-CoA carboxylase, biotin carboxylase, biotin carboxyl carrier protein: D1345_18115.
* 3-Hydroxypropionyl-CoA <=> Propenoyl-CoA. 3-Hydroxypropionyl-CoA <=> Propenoyl-CoA + H2O (R03045, EC 4.2.1.17). Catalysed by enoyl-CoA hydratase: D1345_20080.
* Propanoyl-CoA <=> (S)-Methylmalonyl-CoA. ATP + Propanoyl-CoA + HCO3- <=> ADP + Orthophosphate + (S)-Methylmalonyl-CoA (R01859, EC 6.4.1.3). Catalysed by acetyl-CoA/propionyl-CoA/long-chain acyl-CoA carboxylase, biotin carboxylase, biotin carboxyl carrier protein: D1345_18115.
* Crotonoyl-CoA <=> (S)-3-Hydroxybutanoyl-CoA. (S)-3-Hydroxybutanoyl-CoA <=> Crotonoyl-CoA + H2O (R03026, EC 4.2.1.17). Catalysed by enoyl-CoA hydratase: D1345_20080.
* (S)-3-Hydroxybutanoyl-CoA <=> Acetoacetyl-CoA. (S)-3-Hydroxybutanoyl-CoA + NAD+ <=> Acetoacetyl-CoA + NADH + H+ (R01975, EC 1.1.1.35). Catalysed by 3-hydroxyacyl-CoA dehydrogenase: D1345_11815.
* Acetoacetyl-CoA <=> Acetyl-CoA. 2 Acetyl-CoA <=> CoA + Acetoacetyl-CoA (R00238, EC 2.3.1.16, 2.3.1.9). Catalysed by acetyl-CoA C-acetyltransferase: D1345_08250, D1345_09640; acetyl-CoA acyltransferase: D1345_11810.
* 2-Hydroxymuconate semialdehyde <=> 2-Hydroxymuconate. 2-Hydroxymuconate semialdehyde + NAD+ + H2O <=> 2-Hydroxymuconate + NADH + H+ (R02762, EC 1.2.1.85). Catalysed by aminomuconate-semialdehyde/2-hydroxymuconate-6-semialdehyde dehydrogenase: D1345_11535.
* gamma-Oxalocrotonate <=> 2-Hydroxy-2,4-pentadienoate. gamma-Oxalocrotonate <=> 2-Hydroxy-2,4-pentadienoate + CO2 (R02602, EC 4.1.1.77). Catalysed by 2-oxo-3-hexenedioate decarboxylase: D1345_11510.
* 2-Hydroxy-2,4-pentadienoate <=> 4-Hydroxy-2-oxopentanoate. 2-Hydroxy-2,4-pentadienoate + H2O <=> 4-Hydroxy-2-oxopentanoate (R02601, EC 4.2.1.80). Catalysed by 2-keto-4-pentenoate hydratase: D1345_11525.
* 4-Hydroxy-2-oxopentanoate <=> Pyruvate + Acetaldehyde. Acetaldehyde + Pyruvate <=> 4-Hydroxy-2-oxopentanoate (R00750, EC 4.1.3.39). Catalysed by 4-hydroxy 2-oxovalerate aldolase: dmpG (D1345_11515).
* Acetaldehyde <=> Acetyl-CoA. Acetaldehyde + CoA + NAD+ <=> Acetyl-CoA + NADH + H+ (R00228, EC 1.2.1.10). Catalysed by acetaldehyde dehydrogenase / alcohol dehydrogenase: D1345_04050; acetaldehyde dehydrogenase: D1345_11520.
* 2-Hydroxy-5-methyl-cis,cis-muconic semialdehyde <=> 2-Hydroxy-5-methyl-cis,cis-muconate. 2-Hydroxy-5-methyl-cis,cis-muconic semialdehyde + NAD+ + H2O <=> 2-Hydroxy-5-methyl-cis,cis-muconate + NADH + H+ (R05353, EC 1.2.1.85). Catalysed by aminomuconate-semialdehyde/2-hydroxymuconate-6-semialdehyde dehydrogenase: D1345_11535.
* 2-Oxo-5-methyl-cis-muconate <=> 2-Hydroxy-cis-hex-2,4-dienoate. 2-Oxo-5-methyl-cis-muconate <=> 2-Hydroxy-cis-hex-2,4-dienoate + CO2 (R05374, EC 4.1.1.77). Catalysed by 2-oxo-3-hexenedioate decarboxylase: D1345_11510.
* Acetoacetyl-CoA <=> (R)-3-Hydroxybutanoyl-CoA. (R)-3-Hydroxybutanoyl-CoA + NADP+ <=> Acetoacetyl-CoA + NADPH + H+ (R01977, EC 1.1.1.36). Catalysed by acetoacetyl-CoA reductase: phbB (D1345_12145).
* (R)-3-Hydroxybutanoyl-CoA <=> Crotonoyl-CoA. (R)-3-Hydroxybutanoyl-CoA <=> Crotonoyl-CoA + H2O (R03027, EC 4.2.1.55). Catalysed by 3-hydroxybutyryl-CoA dehydratase: D1345_19025.
* Oxaloacetate + Acetyl-CoA <=> Citrate. Citrate + CoA <=> Acetyl-CoA + H2O + Oxaloacetate (R00351, EC 2.3.3.1, 2.3.3.5). Catalysed by citrate synthase: gltA (D1345_03810); 2-methylcitrate synthase: D1345_08405.
* Isocitrate <=> Oxalosuccinate. Isocitrate + NADP+ <=> Oxalosuccinate + NADPH + H+ (R01899, EC 1.1.1.42). Catalysed by isocitrate dehydrogenase: D1345_17760, D1345_17765.
* Oxalosuccinate <=> 2-Oxoglutarate. Oxalosuccinate <=> 2-Oxoglutarate + CO2 (R00268, EC 1.1.1.42). Catalysed by isocitrate dehydrogenase: D1345_17760, D1345_17765.
* 2-Oxoglutarate <=> L-Glutamate. L-Glutamate + NADP+ + H2O <=> 2-Oxoglutarate + Ammonia + NADPH + H+ (R00248, EC 1.4.1.13, 1.4.1.4). Catalysed by glutamate dehydrogenase (NADP+): D1345_19785; glutamate synthase (NADPH) large chain: D1345_19240; glutamate synthase (NADPH) small chain: D1345_19235.
* 5-Oxopentanoate <=> Glutarate. 5-Oxopentanoate + NAD+ + H2O <=> Glutarate + NADH + H+ (R02401, EC 1.2.1.20). Catalysed by succinate-semialdehyde dehydrogenase / glutarate-semialdehyde dehydrogenase: D1345_02920.
* Glutarate <=> Glutaryl-CoA. Glutarate + Succinyl-CoA <=> Glutaryl-CoA + Succinate (R13035, EC 2.8.3.-). Catalysed by glutaryl-CoA transferase: D1345_02970.
* Glutaryl-CoA <=> Crotonoyl-CoA. Glutaryl-CoA + Electron-transferring flavoprotein <=> Crotonoyl-CoA + Reduced electron-transferring flavoprotein + CO2 (R02488, EC 1.3.8.6). Catalysed by glutaryl-CoA dehydrogenase: D1345_02965.
* L-Lysine <=> D-Lysine (R00460, EC 5.1.1.10). Catalysed by amino-acid racemase: D1345_22820.
* Acetate <=> Acetyl-CoA. ATP + Acetate + CoA <=> AMP + Diphosphate + Acetyl-CoA (R00235, EC 6.2.1.1). Catalysed by acetyl-CoA synthetase: acs (D1345_06780).
* 10-Formyltetrahydrofolate <=> 5,10-Methenyltetrahydrofolate. 5,10-Methenyltetrahydrofolate + H2O <=> 10-Formyltetrahydrofolate + H+ (R01655, EC 3.5.4.9). Catalysed by methylenetetrahydrofolate dehydrogenase (NADP+) / methenyltetrahydrofolate cyclohydrolase: folD (D1345_15920).
* 5,10-Methenyltetrahydrofolate <=> 5,10-Methylenetetrahydrofolate. 5,10-Methylenetetrahydrofolate + NADP+ <=> 5,10-Methenyltetrahydrofolate + NADPH (R01220, EC 1.5.1.5). Catalysed by methylenetetrahydrofolate dehydrogenase (NADP+) / methenyltetrahydrofolate cyclohydrolase: folD.
* 5,10-Methylenetetrahydrofolate <=> 5-Methyltetrahydrofolate. 5-Methyltetrahydrofolate + NAD+ <=> 5,10-Methylenetetrahydrofolate + NADH + H+ (R07168, EC 1.5.1.54). Catalysed by methylenetetrahydrofolate reductase (NADH): metF (D1345_17875).
* (2R)-3-Sulfolactate <=> 3-Sulfopyruvate. (2R)-3-Sulfolactate + NAD+ <=> 3-Sulfopyruvate + NADH + H+ (R07136, EC 1.1.1.37). Catalysed by malate dehydrogenase: D1345_03775.
* 3-Oxopropanoate <=> Acetyl-CoA. 3-Oxopropanoate + CoA + NAD+ <=> Acetyl-CoA + CO2 + NADH + H+ (R00705, EC 1.2.1.18, 1.2.1.27). Catalysed by malonate-semialdehyde dehydrogenase (acetylating) / methylmalonate-semialdehyde dehydrogenase: mmsA (D1345_02130), mmsA (D1345_09625).
* 3-Oxopropanoate <=> Acetyl-CoA. 3-Oxopropanoate + CoA + NADP+ <=> Acetyl-CoA + CO2 + NADPH + H+ (R00706, EC 1.2.1.18). Catalysed by malonate-semialdehyde dehydrogenase (acetylating) / methylmalonate-semialdehyde dehydrogenase: mmsA.
* D-Fructose 6-phosphate <=> D-Fructose 1,6-bisphosphate. ATP + D-Fructose 6-phosphate <=> ADP + D-Fructose 1,6-bisphosphate (R00756, EC 2.7.1.11). Catalysed by ATP-dependent phosphofructokinase / diphosphate-dependent phosphofructokinase: D1345_14295.
* (S)-Malate <=> Pyruvate + CO2. (S)-Malate + NADP+ <=> Pyruvate + CO2 + NADPH + H+ (R00216, EC 1.1.1.40). Catalysed by malate dehydrogenase (oxaloacetate-decarboxylating)(NADP+): D1345_02675.
* Sulfate <=> Adenylyl sulfate. ATP + Sulfate <=> Diphosphate + Adenylyl sulfate (R00529, EC 2.7.7.4). Catalysed by sulfate adenylyltransferase subunit 1: cysN (D1345_11940); sulfate adenylyltransferase subunit 2: cysD (D1345_11945).
* 3'-Phosphoadenylyl sulfate <=> Sulfite. Thioredoxin + 3'-Phosphoadenylyl sulfate <=> Thioredoxin disulfide + Sulfite + Adenosine 3',5'-bisphosphate (R02021, EC 1.8.4.8). Catalysed by phosphoadenosine phosphosulfate reductase: D1345_16445.
* Sulfite <=> Hydrogen sulfide. Hydrogen sulfide + 3 NADP+ + 3 H2O <=> Sulfite + 3 NADPH + 3 H+ (R00858, EC 1.8.1.2). Catalysed by sulfite reductase (NADPH) hemoprotein beta-component: D1345_16440.
* Nitrate <=> Nitrite. Nitrate + Hydroquinone <=> Nitrite + Quinone + H2O (R09497, EC 1.7.5.1). Catalysed by nitrate reductase / nitrite oxidoreductase, alpha subunit: D1345_05845; nitrate reductase / nitrite oxidoreductase, beta subunit: narH; nitrate reductase gamma subunit: narI.
* Nitric oxide <=> Nitrous oxide. 2 Nitric oxide + 2 Ferrocytochrome c + 2 H+ <=> Nitrous oxide + 2 Ferricytochrome c + H2O (R00294, EC 1.7.2.5). Catalysed by nitric oxide reductase subunit C: D1345_19775; nitric oxide reductase subunit B: D1345_19770.
* Acetaldehyde <=> Acetate. Acetaldehyde + NADP+ + H2O <=> Acetate + NADPH + H+ (R00711, EC 1.2.1.-). Catalysed by aldehyde dehydrogenase: D1345_10230.
* Glycolate <=> Glyoxylate. Glycolate + NAD+ <=> Glyoxylate + NADH + H+ (R00717, EC 1.1.1.29). Catalysed by glycerate dehydrogenase: D1345_18860.
* Fumarate + Acetoacetate <=> 4-Fumarylacetoacetate. Acetoacetate + Fumarate <=> 4-Fumarylacetoacetate + H2O (R01364, EC 3.7.1.2). Catalysed by fumarylacetoacetate (FAA) hydrolase: D1345_17855.
* (S)-Malate <=> Glyoxylate. (S)-Malate + CoA <=> Acetyl-CoA + H2O + Glyoxylate (R00472, EC 2.3.3.9). Catalysed by malate synthase: D1345_04435.
* Pyruvate <=> Phosphoenolpyruvate. ATP + Pyruvate <=> ADP + Phosphoenolpyruvate (R00200, EC 2.7.1.40). Catalysed by pyruvate kinase: pyk (D1345_22670).
* Pyruvate <=> Acetyl-CoA. Pyruvate + CoA + NAD+ <=> Acetyl-CoA + CO2 + NADH + H+ (R00209, EC 1.2.1.104). Catalysed by pyruvate dehydrogenase E1 component: aceE (D1345_21410); dihydrolipoyl dehydrogenase: lpdA (D1345_03830), D1345_07865, lpdA (D1345_21400); pyruvate dehydrogenase E2 component (dihydrolipoyllysine-residue acetyltransferase): aceF (D1345_21405).
* Pyruvate <=> Acetyl-CoA. Acetyl-CoA + Formate <=> CoA + Pyruvate (R00212, EC 2.3.1.54). Catalysed by formate C-acetyltransferase: pflB (D1345_13505).
